Cysteine Metabolism in an organism or community that the file does not name
Subsystem of iMG746 (Sami990/Methanogens), a genome-scale metabolic model of an organism or community that the file does not name. It holds 8 reactions and 10 genes.

1. serine O acetyltransferase (SERAT), EC 2.3.1.30
   Acetyl-CoA + L-Serine ⇌ O-Acetyl-L-serine + Coenzyme-A  (cytoplasm)
   Genes: Mbar_A0476 or Mbar_A1106 or Mbar_A2421

2. cysteine synthase reversible (CYSSr)
   O-Acetyl-L-serine + Hydrogen-sulfide ⇌ Acetate + L-Cysteine + H  (cytoplasm)
   Genes: Mbar_A2422

3. Cysteine Desulfhydrase (CYSDS), EC 4.4.1.1, 4.4.1.28, 4.4.1.8
   L-Cysteine + H2O → Hydrogen-sulfide + Ammonium + Pyruvate  (cytoplasm)
   Genes: Mbar_A3023

4. Cysteinyl tRNA synthetase (CYSTRS), EC 6.1.1.15, 6.1.1.16
   ATP + L-Cysteine + tRNA-Cys → AMP + L-Cysteinyl-tRNA-Cys + Diphosphate  (cytoplasm)
   Genes: Mbar_A1653

5. thiosulfate reductase (TSR)
   H2 + Thiosulfate → Hydrogen-sulfide + Sulfite  (cytoplasm)

6. Sulfate adenyltransferase (SADT2), EC 2.7.7.4
   ATP + GTP + H2O + Sulfate → GDP + Phosphate + Diphosphate + Adenosine 5-phosphosulfate  (cytoplasm)
   Genes: Mbar_A0295

7. adenylyl-sulfate kinase (ADSK), EC 2.7.1.25
   ATP + Adenosine 5-phosphosulfate → ADP + H + 3-Phosphoadenylyl-sulfate  (cytoplasm)
   Genes: Mbar_A0634

8. phosphoadenylyl sulfate reductase thioredoxin (PAPSR), EC 1.8.4.8
   3-Phosphoadenylyl-sulfate + Reduced-thioredoxin → 2 H + Adenosine-3-5-bisphosphate + Sulfite + Oxidized-thioredoxin  (cytoplasm)
   Genes: Mbar_A0559 or Mbar_A2943

Genes: Mbar_A3023, Mbar_A2422, Mbar_A1653, Mbar_A0559, Mbar_A2943, Mbar_A0476, Mbar_A1106, Mbar_A2421, Mbar_A0634, Mbar_A0295